Butirosin and neomycin biosynthesis in Gluconacetobacter xylinus (strain NBRC 3288 / BCRC 11682 / LMG 1693)
Subsystem of Path2Models BMID000000140334, a genome-scale metabolic model of Gluconacetobacter xylinus (strain NBRC 3288 / BCRC 11682 / LMG 1693). It holds 3 reactions and 5 genes.
The model assigns no subsystems; reactions are grouped by the KEGG pathway of their KEGG reaction, so a group may be only a fragment of its pathway. Arrows are two-way because the pipeline did not curate directions.

1. ATP:D-glucose 6-phosphotransferase, EC 2.7.1.1, 2.7.1.2
   H(+) + beta-D-glucose 6-phosphate(2-) + ADP <-> ATP + D-glucopyranose  (intracellular)
   Genes: GLX_27370

2. FMNH2:NAD+ oxidoreductase, EC 1.5.1.-, 1.5.1.29, 1.5.1.39, 1.5.1.41, 1.5.1.42
   2 H(+) + NADH(2-) + flavin mononucleotide <-> FMNH2 + NAD(+)  (intracellular)
   Genes: MetaCyc_GHBT_3074_MONOMER or MetaCyc_GHBT_445_MONOMER or MetaCyc_GHBT_2393_MONOMER

3. FMNH2:NADP+ oxidoreductase, EC 1.5.1.-, 1.5.1.29, 1.5.1.38, 1.5.1.39
   2 H(+) + flavin mononucleotide + NADPH <-> FMNH2 + NADP(+)  (intracellular)
   Genes: MetaCyc_GHBT_2057_MONOMER